One subsystem of AGORA2 Staphylococcus aureus M0676, a genome-scale metabolic model of Staphylococcus aureus M0676, version 2.01: 160 reactions and 22 genes.

reaction | equation | compartment | EC | gene rule | PMID
14-methyl-hexa-decanoyl-ACP[acyl-carrier-protein] transferase | 14-methyl-hexa-decanoyl-ACP + CoA <-> acyl carrier protein + fa12coa,Anteiso-C17:0 CoA Anteisoheptadecanoyl-CoA | cytosol | 2.3.1.180 | U35_RS09720 | -
2-methylbutanoyl-CoA[acyl-carrier-protein] transferase | 2-methylbutanoyl-CoA(4-) + acyl carrier protein <-> 2-methylbutanoyl-ACP,2-methylbutyryl-ACP + CoA | cytosol | 2.3.1.180 | U35_RS09720 | -
12-methyl-tetra-decanoyl-ACP[acyl-carrier-protein] transferase | 12-methyl-tetra-decanoyl-ACP + CoA <-> acyl carrier protein + fa4coa,Anteiso-C15:0 CoA Anteisopentadecanoyl-CoA | cytosol | 2.3.1.180 | U35_RS09720 | -
2-methylpropionyl-CoA[acyl-carrier-protein] transferase | acyl carrier protein + isobutyryl-CoA(4-) <-> 2-methylpropionyl-ACP,isobutyryl-ACP + CoA | cytosol | 2.3.1.180 | U35_RS09720 | -
14-methyl-pentadecanoyl-ACP[acyl-carrier-protein] transferase | 14-methyl-pentadecanoyl-ACP + CoA <-> acyl carrier protein + fa6coa,Iso-C16:0 CoA Isohexadecanoyl-CoA | cytosol | 2.3.1.180 | U35_RS09720 | -
15-methyl-hexa-decanoyl-ACP[acyl-carrier-protein] transferase | 15-methyl-hexa-decanoyl-ACP + CoA <-> acyl carrier protein + fa11coa, Iso-C17:0 CoA Isoheptadecanoyl-CoA | cytosol | 2.3.1.180 | U35_RS09720 | -
13-methyl-tetra-decanoyl-ACP[acyl-carrier-protein] transferase | 13-methyl-tetra-decanoyl-ACP + CoA <-> acyl carrier protein + fa3coa,Iso-C15:0 CoA Isopentadecanoyl-CoA | cytosol | 2.3.1.180 | U35_RS09720 | -
12-methyl-tridecanoyl-ACP[acyl-carrier-protein] transferase | 12-methyl-tridecanoyl-ACP + CoA <-> acyl carrier protein + fa1coa,Iso-C14:0 CoA Isotetradecanoyl-CoA | cytosol | 2.3.1.180 | U35_RS09720 | -
3-methylbutanoyl-CoA[acyl-carrier-protein] transferase | acyl carrier protein + Isovaleryl-CoA <-> 3-methylbutanoyl-ACP,isovaleryl-ACP + CoA | cytosol | 2.3.1.180 | U35_RS09720 | -
hexadecanoyl-ACP[acyl-carrier-protein] transferase | CoA + Palmitoyl-ACP (n-C16:0ACP) <-> acyl carrier protein + Palmitoyl-CoA (n-C16:0CoA) | cytosol | 2.3.1.180 | U35_RS09720 | -
stearyl-ACP[acyl-carrier-protein] transferase | CoA + Octadecanoyl-ACP (n-C18:0ACP) <-> acyl carrier protein + Stearoyl-CoA (n-C18:0CoA) | cytosol | 2.3.1.180 | U35_RS09720 | -
tetradecanoyl-ACP[acyl-carrier-protein] transferase | CoA + Myristoyl-ACP (n-C14:0ACP) <-> acyl carrier protein + Tetradecanoyl-CoA (n-C14:0CoA) | cytosol | 2.3.1.180 | U35_RS09720 | -
myristoyl-1-acylglycerol-3-phosphate O-acyltransferase | 1-tetradecanoyl-sn-glycerol 3-phosphate + Tetradecanoyl-CoA (n-C14:0CoA) -> CoA + 1,2-ditetradecanoyl-sn-glycerol 3-phosphate | cytosol | 2.3.1.51 | U35_RS12140 | -
CDP-diacylglycerol synthetase (n-C14:0) | CTP + H+ + 1,2-ditetradecanoyl-sn-glycerol 3-phosphate -> CDP-1,2-ditetradecanoylglycerol + Diphosphate | cytosol | 2.7.7.41 | U35_RS09880 | -
Phosphatidylglycerol synthase (n-C14:0) | CDP-1,2-ditetradecanoylglycerol + Glycerol 3-phosphate -> CMP + H+ + Phosphatidylglycerophosphate (ditetradecanoyl, n-C14:0) | cytosol | 2.7.8.5 | U35_RS09990 | -
stearoyl-1-acylglycerol-3-phosphate O-acyltransferase | 1-octadecanoyl-sn-glycerol 3-phosphate + Stearoyl-CoA (n-C18:0CoA) -> CoA + 1,2-dioctadecanoyl-sn-glycerol 3-phosphate | cytosol | 2.3.1.51 | U35_RS12140 | -
CDP-diacylglycerol synthetase (n-C18:0) | CTP + H+ + 1,2-dioctadecanoyl-sn-glycerol 3-phosphate -> CDP-1,2-dioctadecanoylglycerol + Diphosphate | cytosol | 2.7.7.41 | U35_RS09880 | -
Phosphatidylglycerol synthase (n-C18:0) | CDP-1,2-dioctadecanoylglycerol + Glycerol 3-phosphate -> CMP + H+ + Phosphatidylglycerophosphate (dioctadecanoyl, n-C18:0) | cytosol | 2.7.8.5 | U35_RS09990 | -
phosphatidylglycerol phosphate phosphatase (n-C18:0) | H2O + Phosphatidylglycerophosphate (dioctadecanoyl, n-C18:0) -> Phosphatidylglycerol (dioctadecanoyl, n-C18:0) + phosphate | cytosol | 3.1.3.27 | - | -
stearoyl-cardiolipin synthase | 2 Phosphatidylglycerol (dioctadecanoyl, n-C18:0) <-> cardiolipin (tetraoctadecanoyl, n-C18:0) + Glycerol | cytosol | 2.7.8.- | U35_RS14075 or U35_RS10170 | -
myristoyl-cardiolipin synthase | 2 Phosphatidylglycerol (ditetradecanoyl, n-C14:0) <-> cardiolipin (tetratetradecanoyl, n-C14:0) + Glycerol | cytosol | 2.7.8.- | U35_RS10170 or U35_RS14075 | -
palmitoyl-cardiolipin synthase | 2 Phosphatidylglycerol (dihexadecanoyl, n-C16:0) <-> cardiolipin (tetrahexadecanoyl, n-C16:0) + Glycerol | cytosol | 2.7.8.- | U35_RS10170 or U35_RS14075 | -
anteisopentadecanoyl-cardiolipin synthase | 2 Phosphatidylglycerol (12-methyl-tetradecanoyl, anteiso-C15) <-> cardiolipin (12-methyl-tetradecanoyl, anteiso-C15) + Glycerol | cytosol | 2.7.8.- | U35_RS10170 or U35_RS14075 | -
anteisoheptadecanoyl-cardiolipin synthase | 2 Phosphatidylglycerol (14-methyl-hexadecanoyl, anteiso-C17) <-> cardiolipin (14-methyl-hexadecanoyl, anteiso-C17) + Glycerol | cytosol | 2.7.8.- | U35_RS14075 or U35_RS10170 | -
isotetradecanoyl-cardiolipin synthase | 2 Phosphatidylglycerol (12-methyltridecanoyl, iso-C14) <-> cardiolipin (12-methyl-tridecanoyl, iso-C14) + Glycerol | cytosol | 2.7.8.- | U35_RS14075 or U35_RS10170 | -
isopentadecanoyl-cardiolipin synthase | 2 Phosphatidylglycerol (13-methyltetradecanoyl, iso-C15) <-> cardiolipin (13-methyl-tetradecanoyl, iso-C15) + Glycerol | cytosol | 2.7.8.- | U35_RS10170 or U35_RS14075 | -
isohexadecanoyl-cardiolipin synthase | 2 Phosphatidylglycerol (14-methylpentadecanoyl, iso-C16) <-> cardiolipin (14-methyl-pentadecanoyl, iso-C16) + Glycerol | cytosol | 2.7.8.- | U35_RS10170 or U35_RS14075 | -
isoheptadecanoyl-cardiolipin synthase | 2 Phosphatidylglycerol (15-methyl-hexadecanoyl, iso-C17) <-> cardiolipin (15-methyl-hexadecanoyl, iso-C17) + Glycerol | cytosol | 2.7.8.- | U35_RS10170 or U35_RS14075 | -
Glycerol Kinase | ATP + Glycerol -> ADP + Glycerol 3-phosphate + H+ | cytosol | 2.7.1.30 | U35_RS10070 | -
glycerol-3-phosphate acyltransferase (C12:0) | Dodecanoyl-ACP (n-C12:0ACP) + Glycerol 3-phosphate -> 1-acyl-sn-glycerol 3-phosphate(2-) + acyl carrier protein | cytosol | 2.3.1.15 | U35_RS10340 and U35_RS09715 | -
1-tetradecanoyl-sn-glycerol 3-phosphate O-acyltransferase (n-C12:0) | 1-acyl-sn-glycerol 3-phosphate(2-) + Dodecanoyl-ACP (n-C12:0ACP) -> acyl carrier protein + 1,2-didodecanoyl-sn-glycerol 3-phosphate | cytosol | 2.3.1.51 | U35_RS12140 | -
CDP-diacylglycerol synthetase (n-C12:0) | CTP + H+ + 1,2-didodecanoyl-sn-glycerol 3-phosphate -> CDP-1,2-didodecanoylglycerol + Diphosphate | cytosol | 2.7.7.41 | U35_RS09880 | -
Phosphatidylglycerol synthase (n-C12:0) | CDP-1,2-didodecanoylglycerol + Glycerol 3-phosphate -> CMP + H+ + Phosphatidylglycerophosphate (didodecanoyl, n-C12:0) | cytosol | 2.7.8.5 | U35_RS09990 | -
Lysophospholipase L1 (2-acylglycerophosphotidate, n-C12:0) | 1-acyl-sn-glycerol 3-phosphate(2-) + H2O -> laurate + Glycerol 3-phosphate + H+ | cytosol | 3.1.1.5 | U35_RS12320 or U35_RS10080 | -
glycerol-3-phosphate acyltransferase (C14:0) | Glycerol 3-phosphate + Myristoyl-ACP (n-C14:0ACP) -> 1-tetradecanoyl-sn-glycerol 3-phosphate + acyl carrier protein | cytosol | 2.3.1.15 | U35_RS10340 and U35_RS09715 | -
1-tetradecanoyl-sn-glycerol 3-phosphate O-acyltransferase (n-C14:0) | 1-tetradecanoyl-sn-glycerol 3-phosphate + Myristoyl-ACP (n-C14:0ACP) -> acyl carrier protein + 1,2-ditetradecanoyl-sn-glycerol 3-phosphate | cytosol | 2.3.1.51 | U35_RS12140 | -
Lysophospholipase L1 (2-acylglycerophosphotidate, n-C14:0) | 1-tetradecanoyl-sn-glycerol 3-phosphate + H2O -> Glycerol 3-phosphate + H+ + tetradecanoate (n-C14:0) | cytosol | 3.1.1.5 | U35_RS10080 or U35_RS12320 | -
glycerol-3-phosphate acyltransferase (C14:1) | Glycerol 3-phosphate + cis-tetradec-7-enoyl-[acyl-carrier protein] (n-C14:1) -> 1-tetradec-7-enoyl-sn-glycerol 3-phosphate + acyl carrier protein | cytosol | 2.3.1.15 | U35_RS10340 and U35_RS09715 | -
1-tetradec-7-enoyl-sn-glycerol 3-phosphate O-acyltransferase (n-C14:1) | 1-tetradec-7-enoyl-sn-glycerol 3-phosphate + cis-tetradec-7-enoyl-[acyl-carrier protein] (n-C14:1) -> acyl carrier protein + 1,2-ditetradec-7-enoyl-sn-glycerol 3-phosphate | cytosol | 2.3.1.51 | U35_RS12140 | -
CDP-diacylglycerol synthetase (n-C14:1) | CTP + H+ + 1,2-ditetradec-7-enoyl-sn-glycerol 3-phosphate -> CDP-1,2-ditetradec-7-enoylglycerol + Diphosphate | cytosol | 2.7.7.41 | U35_RS09880 | -
Phosphatidylglycerol synthase (n-C14:1) | CDP-1,2-ditetradec-7-enoylglycerol + Glycerol 3-phosphate -> CMP + H+ + Phosphatidylglycerophosphate (ditetradec-7-enoyl, n-C14:1) | cytosol | 2.7.8.5 | U35_RS09990 | -
Lysophospholipase L1 (2-acylglycerophosphotidate, n-C14:1) | 1-tetradec-7-enoyl-sn-glycerol 3-phosphate + H2O -> Glycerol 3-phosphate + H+ + tetradecenoate (n-C14:1) | cytosol | 3.1.1.5 | U35_RS12320 or U35_RS10080 | -
glycerol-3-phosphate acyltransferase (C16:0) | Glycerol 3-phosphate + Palmitoyl-ACP (n-C16:0ACP) -> 1-hexadecanoyl-sn-glycerol 3-phosphate + acyl carrier protein | cytosol | 2.3.1.15 | U35_RS09715 and U35_RS10340 | -
palmitoyl-1-acylglycerol-3-phosphate O-acyltransferase | 1-hexadecanoyl-sn-glycerol 3-phosphate + Palmitoyl-CoA (n-C16:0CoA) -> CoA + 1,2-dihexadecanoyl-sn-glycerol 3-phosphate | cytosol | 2.3.1.51 | U35_RS12140 | -
CDP-diacylglycerol synthetase (n-C16:0) | CTP + H+ + 1,2-dihexadecanoyl-sn-glycerol 3-phosphate -> CDP-1,2-dihexadecanoylglycerol + Diphosphate | cytosol | 2.7.7.41 | U35_RS09880 | -
Phosphatidylglycerol synthase (n-C16:0) | CDP-1,2-dihexadecanoylglycerol + Glycerol 3-phosphate -> CMP + H+ + Phosphatidylglycerophosphate (dihexadecanoyl, n-C16:0) | cytosol | 2.7.8.5 | U35_RS09990 | -
1-hexadecanoyl-sn-glycerol 3-phosphate O-acyltransferase (n-C16:0) | 1-hexadecanoyl-sn-glycerol 3-phosphate + Palmitoyl-ACP (n-C16:0ACP) -> acyl carrier protein + 1,2-dihexadecanoyl-sn-glycerol 3-phosphate | cytosol | 2.3.1.51 | U35_RS12140 | -
Lysophospholipase L1 (2-acylglycerophosphotidate, n-C16:0) | 1-hexadecanoyl-sn-glycerol 3-phosphate + H2O -> Glycerol 3-phosphate + H+ + Hexadecanoate (n-C16:0) | cytosol | 3.1.1.5 | U35_RS12320 or U35_RS10080 | -
glycerol-3-phosphate acyltransferase (C16:1) | Glycerol 3-phosphate + cis-hexadec-9-enoyl-[acyl-carrier protein] (n-C16:1) -> 1-hexadec-9-enoyl-sn-glycerol 3-phosphate + acyl carrier protein | cytosol | 2.3.1.15 | U35_RS09715 and U35_RS10340 | -
1-hexadec-7-enoyl-sn-glycerol 3-phosphate O-acyltransferase (n-C16:1) | 1-hexadec-9-enoyl-sn-glycerol 3-phosphate + cis-hexadec-9-enoyl-[acyl-carrier protein] (n-C16:1) -> acyl carrier protein + 1,2-dihexadec-9-enoyl-sn-glycerol 3-phosphate | cytosol | 2.3.1.51 | U35_RS12140 | -
CDP-diacylglycerol synthetase (n-C16:1) | CTP + H+ + 1,2-dihexadec-9-enoyl-sn-glycerol 3-phosphate -> CDP-1,2-dihexadec-9-enoylglycerol + Diphosphate | cytosol | 2.7.7.41 | U35_RS09880 | -
Phosphatidylglycerol synthase (n-C16:1) | CDP-1,2-dihexadec-9-enoylglycerol + Glycerol 3-phosphate -> CMP + H+ + Phosphatidylglycerophosphate (dihexadec-9-enoyl, n-C16:1) | cytosol | 2.7.8.5 | U35_RS09990 | -
Lysophospholipase L1 (2-acylglycerophosphotidate, n-C16:1) | 1-hexadec-9-enoyl-sn-glycerol 3-phosphate + H2O -> Glycerol 3-phosphate + H+ + Hexadecenoate (n-C16:1) | cytosol | 3.1.1.5 | U35_RS12320 or U35_RS10080 | -
glycerol-3-phosphate acyltransferase (C18:0) | Glycerol 3-phosphate + Octadecanoyl-ACP (n-C18:0ACP) -> 1-octadecanoyl-sn-glycerol 3-phosphate + acyl carrier protein | cytosol | 2.3.1.15 | U35_RS10340 and U35_RS09715 | -
1-octadecanoyl-sn-glycerol 3-phosphate O-acyltransferase (n-C18:0) | 1-octadecanoyl-sn-glycerol 3-phosphate + Octadecanoyl-ACP (n-C18:0ACP) -> acyl carrier protein + 1,2-dioctadecanoyl-sn-glycerol 3-phosphate | cytosol | 2.3.1.51 | U35_RS12140 | -
Phosphatidate phosphatase (n-C18:0) | H2O + 1,2-dioctadecanoyl-sn-glycerol 3-phosphate -> 1,2-Diacyl-sn-glycerol (dioctadecanoyl, n-C18:0) + phosphate | cytosol | 3.1.3.4 | - | -
diacylglycerol kinase (n-C18:0) | 1,2-Diacyl-sn-glycerol (dioctadecanoyl, n-C18:0) + ATP -> ADP + H+ + 1,2-dioctadecanoyl-sn-glycerol 3-phosphate | cytosol | 2.7.1.107 | U35_RS11375 | -
Lysophospholipase L1 (2-acylglycerophosphotidate, n-C18:0) | 1-octadecanoyl-sn-glycerol 3-phosphate + H2O -> Glycerol 3-phosphate + H+ + octadecanoate (n-C18:0) | cytosol | 3.1.1.5 | U35_RS10080 or U35_RS12320 | -
glycerol-3-phosphate acyltransferase (C18:1) | Glycerol 3-phosphate + cis-octadec-11-enoyl-[acyl-carrier protein] (n-C18:1) -> 1-octadec-11-enoyl-sn-glycerol 3-phosphate + acyl carrier protein | cytosol | 2.3.1.15 | U35_RS10340 and U35_RS09715 | -
1-octadec-7-enoyl-sn-glycerol 3-phosphate O-acyltransferase (n-C18:1) | 1-octadec-11-enoyl-sn-glycerol 3-phosphate + cis-octadec-11-enoyl-[acyl-carrier protein] (n-C18:1) -> acyl carrier protein + 1,2-dioctadec-11-enoyl-sn-glycerol 3-phosphate | cytosol | 2.3.1.51 | U35_RS12140 | -
CDP-diacylglycerol synthetase (n-C18:1) | CTP + H+ + 1,2-dioctadec-11-enoyl-sn-glycerol 3-phosphate -> CDP-1,2-dioctadec-11-enoylglycerol + Diphosphate | cytosol | 2.7.7.41 | U35_RS09880 | -
Phosphatidylglycerol synthase (n-C18:1) | CDP-1,2-dioctadec-11-enoylglycerol + Glycerol 3-phosphate -> CMP + H+ + Phosphatidylglycerophosphate (dioctadec-11-enoyl, n-C18:1) | cytosol | 2.7.8.5 | U35_RS09990 | -
Lysophospholipase L1 (2-acylglycerophosphotidate, n-C18:1) | 1-octadec-11-enoyl-sn-glycerol 3-phosphate + H2O -> Glycerol 3-phosphate + H+ + octadecenoate (n-C18:1) | cytosol | 3.1.1.5 | U35_RS10080 or U35_RS12320 | -
anteisopentadecanoyl-glycerol-3-phosphate O-acyltransferase | fa4coa,Anteiso-C15:0 CoA Anteisopentadecanoyl-CoA + Glycerol 3-phosphate + H+ -> 1-anteisopentadecanoyl-sn-glycerol 3-phosphate (12-methyl-tetradecanoyl, anteiso-C15) + CoA | cytosol | 2.3.1.15 | U35_RS09715 and U35_RS10340 | -
anteisopentadecanoyl-1-acylglycerol-3-phosphate O-acyltransferase | 1-anteisopentadecanoyl-sn-glycerol 3-phosphate (12-methyl-tetradecanoyl, anteiso-C15) + fa4coa,Anteiso-C15:0 CoA Anteisopentadecanoyl-CoA -> CoA + H+ + 1,2-dianteisopentadecanoyl-sn-glycerol 3-phosphate (12-methyl-tetradecanoyl, anteiso-C15) | cytosol | 2.3.1.51 | U35_RS12140 | -
anteisopentadecanoyl-phosphatidate cytidylyltransferase | CTP + H+ + 1,2-dianteisopentadecanoyl-sn-glycerol 3-phosphate (12-methyl-tetradecanoyl, anteiso-C15) -> CDP-1,2-dianteisopentadecanoylglycerol (12-methyl-tetradecanoyl, anteiso-C15) + Diphosphate | cytosol | 2.7.7.41 | U35_RS09880 | -
anteisopentadecanoyl-CDPdiacylglycerolsn-glycerol-3-phosphate 3-phosphatidyltransferase | CDP-1,2-dianteisopentadecanoylglycerol (12-methyl-tetradecanoyl, anteiso-C15) + Glycerol 3-phosphate -> CMP + H+ + Phosphatidylglycerophosphate (12-methyl-tetradecanoyl, anteiso-C15) | cytosol | 2.7.8.5 | U35_RS09990 | -
anteisoheptadecanoyl-glycerol-3-phosphate O-acyltransferase | fa12coa,Anteiso-C17:0 CoA Anteisoheptadecanoyl-CoA + Glycerol 3-phosphate -> 1-anteisoheptadecanoyl-sn-glycerol 3-phosphate (14-methyl-hexadecanoyl, anteiso-C17) + CoA | cytosol | 2.3.1.15 | U35_RS10340 and U35_RS09715 | -
anteisoheptadecanoyl-1-acylglycerol-3-phosphate O-acyltransferase | 1-anteisoheptadecanoyl-sn-glycerol 3-phosphate (14-methyl-hexadecanoyl, anteiso-C17) + fa12coa,Anteiso-C17:0 CoA Anteisoheptadecanoyl-CoA -> CoA + 1,2-dianteisoheptadecanoyl-sn-glycerol 3-phosphate (14-methyl-hexadecanoyl, anteiso-C17) | cytosol | 2.3.1.51 | U35_RS12140 | -
anteisoheptadecanoyl-phosphatidate cytidylyltransferase | CTP + H+ + 1,2-dianteisoheptadecanoyl-sn-glycerol 3-phosphate (14-methyl-hexadecanoyl, anteiso-C17) -> CDP-1,2-dianteisoheptadecanoylglycerol (14-methyl-hexadecanoyl, anteiso-C17) + Diphosphate | cytosol | 2.7.7.41 | U35_RS09880 | -
anteisoheptadecanoyl-CDPdiacylglycerolsn-glycerol-3-phosphate 3-phosphatidyltransferase | CDP-1,2-dianteisoheptadecanoylglycerol (14-methyl-hexadecanoyl, anteiso-C17) + Glycerol 3-phosphate -> CMP + H+ + Phosphatidylglycerophosphate (14-methyl-hexadecanoyl, anteiso-C17) | cytosol | 2.7.8.5 | U35_RS09990 | -
anteisoheptadecanoyl-Phosphatidylglycerophosphate phosphohydrolase | H2O + Phosphatidylglycerophosphate (14-methyl-hexadecanoyl, anteiso-C17) -> Phosphatidylglycerol (14-methyl-hexadecanoyl, anteiso-C17) + phosphate | cytosol | 3.1.3.27 | - | -
anteisoheptadecanoyl-CDPdiacylglycerol-serine O-phosphatidyltransferase | CDP-1,2-dianteisoheptadecanoylglycerol (14-methyl-hexadecanoyl, anteiso-C17) + L-serine -> CMP + H+ + Phosphatidylserine (14-methyl-hexadecanoyl, anteiso-C17) | cytosol | 2.7.8.8 | - | -
anteisoheptadecanoyl-phosphatidylserine decarboxylase | H+ + Phosphatidylserine (14-methyl-hexadecanoyl, anteiso-C17) -> CO2 + Phosphatidylethanolamine (14-methyl-hexadecanoyl, anteiso-C17) | cytosol | 4.1.1.65 | - | -
anteisoheptadecanoyl-phosphatidic acid phosphatase | H2O + 1,2-dianteisoheptadecanoyl-sn-glycerol 3-phosphate (14-methyl-hexadecanoyl, anteiso-C17) -> 1,2-Dianteisoheptadecanoyl-sn-glycerol + phosphate | cytosol | 3.1.3.4 | - | -
anteisoheptadecanoyl-UDP-glucosyltransferase (monoglucosyl) | 1,2-Dianteisoheptadecanoyl-sn-glycerol + UDPglucose <-> H+ + Monoglucosyl-1,2 dianteisoheptadecanoylglycerol + UDP | cytosol | - | U35_RS08470 | -
anteisoheptadecanoyl-UDP-glucosyltransferase (diglucosyl) | Monoglucosyl-1,2 dianteisoheptadecanoylglycerol + UDPglucose <-> Diglucosyl-1,2 dianteisoheptadecanoylglycerol + H+ + UDP | cytosol | - | U35_RS08470 | -
anteisoheptadecanoyl-Diacylglycerol kinase | 1,2-Dianteisoheptadecanoyl-sn-glycerol + ATP -> ADP + H+ + 1,2-dianteisoheptadecanoyl-sn-glycerol 3-phosphate (14-methyl-hexadecanoyl, anteiso-C17) | cytosol | 2.7.1.107 | U35_RS11375 | -
isotetradecanoyl-glycerol-3-phosphate O-acyltransferase | Glycerol 3-phosphate + H+ + fa1coa,Iso-C14:0 CoA Isotetradecanoyl-CoA -> 1-isotetradecanoyl-sn-glycerol 3-phosphate (12-methyl-tridecanoyl, iso-C14) + CoA | cytosol | 2.3.1.15 | U35_RS09715 and U35_RS10340 | -
isotetradecanoyl-1-acylglycerol-3-phosphate O-acyltransferase | 1-isotetradecanoyl-sn-glycerol 3-phosphate (12-methyl-tridecanoyl, iso-C14) + fa1coa,Iso-C14:0 CoA Isotetradecanoyl-CoA -> CoA + H+ + 1,2-diisotetradecanoyl-sn-glycerol 3-phosphate (12-methyl-tridecanoyl, iso-C14) | cytosol | 2.3.1.51 | U35_RS12140 | -
isotetradecanoyl-phosphatidate cytidylyltransferase | CTP + H+ + 1,2-diisotetradecanoyl-sn-glycerol 3-phosphate (12-methyl-tridecanoyl, iso-C14) -> CDP-1,2-diisotetradecanoylglycerol (12-methyl-tridecanoyl, iso-C14) + Diphosphate | cytosol | 2.7.7.41 | U35_RS09880 | -
isotetradecanoyl-CDPdiacylglycerolsn-glycerol-3-phosphate 3-phosphatidyltransferase | CDP-1,2-diisotetradecanoylglycerol (12-methyl-tridecanoyl, iso-C14) + Glycerol 3-phosphate -> CMP + H+ + Phosphatidylglycerophosphate (12-methyltridecanoyl, iso-C14) | cytosol | 2.7.8.5 | U35_RS09990 | -
isopentadecanoyl-glycerol-3-phosphate O-acyltransferase | Glycerol 3-phosphate + H+ + fa3coa,Iso-C15:0 CoA Isopentadecanoyl-CoA -> 1-isopentadecanoyl-sn-glycerol 3-phosphate (13-methyl-tetradecanoyl, iso-C15) + CoA | cytosol | 2.3.1.15 | U35_RS09715 and U35_RS10340 | -
isopentadecanoyl-1-acylglycerol-3-phosphate O-acyltransferase | 1-isopentadecanoyl-sn-glycerol 3-phosphate (13-methyl-tetradecanoyl, iso-C15) + fa3coa,Iso-C15:0 CoA Isopentadecanoyl-CoA -> CoA + H+ + 1,2-diisopentadecanoyl-sn-glycerol 3-phosphate (13-methyl-tetradecanoyl, iso-C15) | cytosol | 2.3.1.51 | U35_RS12140 | -
isopentadecanoyl-phosphatidate cytidylyltransferase | CTP + H+ + 1,2-diisopentadecanoyl-sn-glycerol 3-phosphate (13-methyl-tetradecanoyl, iso-C15) -> CDP-1,2-diisopentadecanoylglycerol (13-methyl-tetradecanoyl, iso-C15) + Diphosphate | cytosol | 2.7.7.41 | U35_RS09880 | -
isopentadecanoyl-CDPdiacylglycerolsn-glycerol-3-phosphate 3-phosphatidyltransferase | CDP-1,2-diisopentadecanoylglycerol (13-methyl-tetradecanoyl, iso-C15) + Glycerol 3-phosphate -> CMP + H+ + Phosphatidylglycerophosphate (13-methyltetradecanoyl, iso-C15) | cytosol | 2.7.8.5 | U35_RS09990 | -
isohexadecanoyl-glycerol-3-phosphate O-acyltransferase | Glycerol 3-phosphate + H+ + fa6coa,Iso-C16:0 CoA Isohexadecanoyl-CoA -> 1-isohexadecanoyl-sn-glycerol 3-phosphate (14-methyl-pentadecanoyl, iso-C16) + CoA | cytosol | 2.3.1.15 | U35_RS10340 and U35_RS09715 | -
isohexadecanoyl-1-acylglycerol-3-phosphate O-acyltransferase | 1-isohexadecanoyl-sn-glycerol 3-phosphate (14-methyl-pentadecanoyl, iso-C16) + fa6coa,Iso-C16:0 CoA Isohexadecanoyl-CoA -> CoA + H+ + 1,2-diisohexadecanoyl-sn-glycerol 3-phosphate (14-methyl-pentadecanoyl, iso-C16) | cytosol | 2.3.1.51 | U35_RS12140 | -
isohexadecanoyl-phosphatidate cytidylyltransferase | CTP + H+ + 1,2-diisohexadecanoyl-sn-glycerol 3-phosphate (14-methyl-pentadecanoyl, iso-C16) -> CDP-1,2-diisohexadecanoylglycerol (14-methyl-pentadecanoyl, iso-C16) + Diphosphate | cytosol | 2.7.7.41 | U35_RS09880 | -
isohexadecanoyl-CDPdiacylglycerolsn-glycerol-3-phosphate 3-phosphatidyltransferase | CDP-1,2-diisohexadecanoylglycerol (14-methyl-pentadecanoyl, iso-C16) + Glycerol 3-phosphate -> CMP + H+ + Phosphatidylglycerophosphate (14-methylpentadecanoyl, iso-C16) | cytosol | 2.7.8.5 | U35_RS09990 | -
isoheptadecanoyl-glycerol-3-phosphate O-acyltransferase | Glycerol 3-phosphate + fa11coa, Iso-C17:0 CoA Isoheptadecanoyl-CoA -> 1-isoheptadecanoyl-sn-glycerol 3-phosphate (15-methyl-hexadecanoyl, iso-C17) + CoA | cytosol | 2.3.1.15 | U35_RS09715 and U35_RS10340 | -
isoheptadecanoyl-1-acylglycerol-3-phosphate O-acyltransferase | 1-isoheptadecanoyl-sn-glycerol 3-phosphate (15-methyl-hexadecanoyl, iso-C17) + fa11coa, Iso-C17:0 CoA Isoheptadecanoyl-CoA -> CoA + 1,2-diisoheptadecanoyl-sn-glycerol 3-phosphate (15-methyl-hexadecanoyl, iso-C17) | cytosol | 2.3.1.51 | U35_RS12140 | -
isoheptadecanoyl-phosphatidate cytidylyltransferase | CTP + H+ + 1,2-diisoheptadecanoyl-sn-glycerol 3-phosphate (15-methyl-hexadecanoyl, iso-C17) -> CDP-1,2-diisoheptadecanoylglycerol (15-methyl-hexadecanoyl, iso-C17) + Diphosphate | cytosol | 2.7.7.41 | U35_RS09880 | -
isoheptadecanoyl-CDPdiacylglycerolsn-glycerol-3-phosphate 3-phosphatidyltransferase | CDP-1,2-diisoheptadecanoylglycerol (15-methyl-hexadecanoyl, iso-C17) + Glycerol 3-phosphate -> CMP + H+ + Phosphatidylglycerophosphate (15-methyl-hexadecanoyl, iso-C17) | cytosol | 2.7.8.5 | U35_RS09990 | -
isoheptadecanoyl-Phosphatidylglycerophosphate phosphohydrolase | H2O + Phosphatidylglycerophosphate (15-methyl-hexadecanoyl, iso-C17) -> Phosphatidylglycerol (15-methyl-hexadecanoyl, iso-C17) + phosphate | cytosol | 3.1.3.27 | - | -
isoheptadecanoyl-CDPdiacylglycerol-serine O-phosphatidyltransferase | CDP-1,2-diisoheptadecanoylglycerol (15-methyl-hexadecanoyl, iso-C17) + L-serine -> CMP + H+ + Phosphatidylserine (15-methyl-hexadecanoyl, iso-C17) | cytosol | 2.7.8.8 | - | -
isoheptadecanoyl-phosphatidylserine decarboxylase | H+ + Phosphatidylserine (15-methyl-hexadecanoyl, iso-C17) -> CO2 + Phosphatidylethanolamine (15-methyl-hexadecanoyl, iso-C17) | cytosol | 4.1.1.65 | - | -
isoheptadecanoyl-phosphatidic acid phosphatase | H2O + 1,2-diisoheptadecanoyl-sn-glycerol 3-phosphate (15-methyl-hexadecanoyl, iso-C17) -> 1,2-Diisoheptadecanoyl-sn-glycerol + phosphate | cytosol | 3.1.3.4 | - | -
isoheptadecanoyl-Diacylglycerol kinase | 1,2-Diisoheptadecanoyl-sn-glycerol + ATP -> ADP + H+ + 1,2-diisoheptadecanoyl-sn-glycerol 3-phosphate (15-methyl-hexadecanoyl, iso-C17) | cytosol | 2.7.1.107 | U35_RS11375 | -
glycerol-3-phosphate cytidylyltransferase | CTP + Glycerol 3-phosphate + H+ -> CDPglycerol + Diphosphate | cytosol | 2.7.7.39 | U35_RS07085 | -
Glycerol-3-Phosphate Dehydrogenase (NAD) | Glycerol 3-phosphate + NAD+ <-> Dihydroxyacetone phosphate + H+ + NADH | cytosol | 1.1.1.94 | U35_RS10920 | -
Alkaline Phosphatase | Dihydroxyacetone phosphate + H2O -> glycerone + phosphate | cytosol | 3.1.3.1 | U35_RS16730 | -
glycerol-3-phosphate dehydrogenase (NADP) | Glycerol 3-phosphate + NADP+ -> Dihydroxyacetone phosphate + H+ + NADPH | cytosol | 1.1.1.94 | U35_RS10920 | -
glycerol-3-phosphate dehydrogenase (ubiquinone-8) | Glycerol 3-phosphate + Ubiquinone-8 -> Dihydroxyacetone phosphate + Ubiquinol-8 | cytosol | 1.1.99.5 | U35_RS10075 | -
glycerol-3-phosphate dehydrogenase (menaquinone-8) | Glycerol 3-phosphate + Menaquinone 8 -> Dihydroxyacetone phosphate + Menaquinol 8 | cytosol | 1.1.99.5 | U35_RS10075 | -
glycerol-3-phosphate dehydrogenase (demethylmenaquinone-8) | 2-Demethylmenaquinone 8 + Glycerol 3-phosphate -> 2-Demethylmenaquinol 8 + Dihydroxyacetone phosphate | cytosol | 1.1.99.5 | U35_RS10075 | -
glycerol 3 phosphate dehydrogenase FAD irreversible | FAD + Glycerol 3-phosphate -> Dihydroxyacetone phosphate + FADH2 | cytosol | - | U35_RS10075 | -
Phosphatidylserine syntase (n-C18:0) | CDP-1,2-dioctadecanoylglycerol + L-serine -> CMP + H+ + phosphatidylserine (dioctadecanoyl, n-C18:0) | cytosol | 2.7.8.8 | - | -
Phosphatidylserine decarboxylase (n-C18:0) | H+ + phosphatidylserine (dioctadecanoyl, n-C18:0) -> CO2 + phosphatidylethanolamine (dioctadecanoyl, n-C18:0) | cytosol | 4.1.1.65 | - | -
anteisopentadecanoyl-UDP-glucosyltransferase (monoglucosyl) | 1,2-Dianteisopentadecanoyl-sn-glycerol + UDPglucose <-> H+ + Monoglucosyl-1,2 dianteisopentadecanoylglycerol + UDP | cytosol | - | U35_RS08470 | -
anteisopentadecanoyl-UDP-glucosyltransferase (diglucosyl) | Monoglucosyl-1,2 dianteisopentadecanoylglycerol + UDPglucose <-> Diglucosyl-1,2 dianteisopentadecanoylglycerol + H+ + UDP | cytosol | - | U35_RS08470 | -
6-carboxyhexanoate-CoA ligase | ATP + CoA + Pimelate -> AMP + Pimeloyl-CoA + Diphosphate | cytosol | 6.2.1.14 | - | -
diacylglycerol kinase (n-C12:0) | 1,2-Diacyl-sn-glycerol (didodecanoyl, n-C12:0) + ATP -> ADP + H+ + 1,2-didodecanoyl-sn-glycerol 3-phosphate | cytosol | 2.7.1.107 | U35_RS11375 | -
diacylglycerol kinase (n-C14:0) | 1,2-Diacyl-sn-glycerol (ditetradecanoyl, n-C14:0) + ATP -> ADP + H+ + 1,2-ditetradecanoyl-sn-glycerol 3-phosphate | cytosol | 2.7.1.107 | U35_RS11375 | -
diacylglycerol kinase (n-C14:1) | 1,2-Diacyl-sn-glycerol (ditetradec-7-enoyl, n-C14:1) + ATP -> ADP + H+ + 1,2-ditetradec-7-enoyl-sn-glycerol 3-phosphate | cytosol | 2.7.1.107 | U35_RS11375 | -
diacylglycerol kinase (n-C16:0) | 1,2-Diacyl-sn-glycerol (dihexadecanoyl, n-C16:0) + ATP -> ADP + H+ + 1,2-dihexadecanoyl-sn-glycerol 3-phosphate | cytosol | 2.7.1.107 | U35_RS11375 | -
diacylglycerol kinase (n-C16:1) | 1,2-Diacyl-sn-glycerol (dihexadec-9-enoyl, n-C16:1) + ATP -> ADP + H+ + 1,2-dihexadec-9-enoyl-sn-glycerol 3-phosphate | cytosol | 2.7.1.107 | U35_RS11375 | -
diacylglycerol kinase (n-C18:1) | 1,2-Diacyl-sn-glycerol (dioctadec-11-enoyl, n-C18:1) + ATP -> ADP + H+ + 1,2-dioctadec-11-enoyl-sn-glycerol 3-phosphate | cytosol | 2.7.1.107 | U35_RS11375 | -
Glycerophosphodiester Phosphodiesterase (Glycerophosphocholine) | sn-Glycero-3-phosphocholine + H2O -> Choline + Glycerol 3-phosphate + H+ | cytosol | 3.1.4.2, 3.1.4.46 | (U35_RS08975 or U35_RS17330) or (U35_RS08195 or U35_RS04895 or U35_RS12110) | -
anteisopentadecanoyl-Diacylglycerol kinase | 1,2-Dianteisopentadecanoyl-sn-glycerol + ATP -> ADP + H+ + 1,2-dianteisopentadecanoyl-sn-glycerol 3-phosphate (12-methyl-tetradecanoyl, anteiso-C15) | cytosol | 2.7.1.107 | U35_RS11375 | -
isohexadecanoyl-Diacylglycerol kinase | 1,2-Diisohexadecanoyl-sn-glycerol + ATP -> ADP + H+ + 1,2-diisohexadecanoyl-sn-glycerol 3-phosphate (14-methyl-pentadecanoyl, iso-C16) | cytosol | 2.7.1.107 | U35_RS11375 | -
isopentadecanoyl-Diacylglycerol kinase | 1,2-Diisopentadecanoyl-sn-glycerol + ATP -> ADP + H+ + 1,2-diisopentadecanoyl-sn-glycerol 3-phosphate (13-methyl-tetradecanoyl, iso-C15) | cytosol | 2.7.1.107 | U35_RS11375 | -
isotetradecanoyl-Diacylglycerol kinase | 1,2-Diisotetradecanoyl-sn-glycerol + ATP -> ADP + H+ + 1,2-diisotetradecanoyl-sn-glycerol 3-phosphate (12-methyl-tridecanoyl, iso-C14) | cytosol | 2.7.1.107 | U35_RS11375 | -
Lysophospholipase L1 (2-acylglycerophosphoethanolamine, n-C12:0) | 1-Acyl-sn-glycero-3-phosphoethanolamine (n-C12:0) + H2O -> laurate + sn-Glycero-3-phosphoethanolamine + H+ | cytosol | 3.1.1.5 | U35_RS10080 or U35_RS12320 | -
Glycerophosphodiester phosphodiesterase (Glycerophosphoethanolamine) | sn-Glycero-3-phosphoethanolamine + H2O -> Ethanolamine + Glycerol 3-phosphate + H+ | cytosol | 3.1.4.46 | (U35_RS17330 or U35_RS08975) or (U35_RS04895 or U35_RS12110 or U35_RS08195) | -
Lysophospholipase L1 (2-acylglycerophosphoethanolamine, n-C14:0) | 1-Acyl-sn-glycero-3-phosphoethanolamine (n-C14:0) + H2O -> sn-Glycero-3-phosphoethanolamine + H+ + tetradecanoate (n-C14:0) | cytosol | 3.1.1.5 | U35_RS10080 or U35_RS12320 | -
Lysophospholipase L1 (2-acylglycerophosphoethanolamine, n-C14:1) | 1-Acyl-sn-glycero-3-phosphoethanolamine (n-C14:1) + H2O -> sn-Glycero-3-phosphoethanolamine + H+ + tetradecenoate (n-C14:1) | cytosol | 3.1.1.5 | U35_RS12320 or U35_RS10080 | -
Lysophospholipase L1 (2-acylglycerophosphoethanolamine, n-C16:0) | 1-Acyl-sn-glycero-3-phosphoethanolamine (n-C16:0) + H2O -> sn-Glycero-3-phosphoethanolamine + H+ + Hexadecanoate (n-C16:0) | cytosol | 3.1.1.5 | U35_RS12320 or U35_RS10080 | -
Lysophospholipase L1 (2-acylglycerophosphoethanolamine, n-C16:1) | 1-Acyl-sn-glycero-3-phosphoethanolamine (n-C16:1) + H2O -> sn-Glycero-3-phosphoethanolamine + H+ + Hexadecenoate (n-C16:1) | cytosol | 3.1.1.5 | U35_RS12320 or U35_RS10080 | -
Lysophospholipase L1 (2-acylglycerophosphoethanolamine, n-C18:0) | 1-Acyl-sn-glycero-3-phosphoethanolamine (n-C18:0) + H2O -> sn-Glycero-3-phosphoethanolamine + H+ + octadecanoate (n-C18:0) | cytosol | 3.1.1.5 | U35_RS12320 or U35_RS10080 | -
Lysophospholipase L1 (2-acylglycerophosphoethanolamine, n-C18:1) | 1-Acyl-sn-glycero-3-phosphoethanolamine (n-C18:1) + H2O -> sn-Glycero-3-phosphoethanolamine + H+ + octadecenoate (n-C18:1) | cytosol | 3.1.1.5 | U35_RS10080 or U35_RS12320 | -
Lysophospholipase L1 (2-acylglycerophosphoglycerol, n-C12:0) | 1-Acyl-sn-glycero-3-phosphoglycerol (n-C12:0) + H2O -> laurate + Glycerophosphoglycerol + H+ | cytosol | 3.1.1.5 | U35_RS10080 or U35_RS12320 | -
Glycerophosphodiester phosphodiesterase (Glycerophosphoglycerol) | Glycerophosphoglycerol + H2O -> Glycerol 3-phosphate + Glycerol + H+ | cytosol | 3.1.4.46 | (U35_RS17330 or U35_RS08975) or (U35_RS08195 or U35_RS04895 or U35_RS12110) | -
Lysophospholipase L1 (2-acylglycerophosphoglycerol, n-C14:0) | 1-Acyl-sn-glycero-3-phosphoglycerol (n-C14:0) + H2O -> Glycerophosphoglycerol + H+ + tetradecanoate (n-C14:0) | cytosol | 3.1.1.5 | U35_RS12320 or U35_RS10080 | -
Lysophospholipase L1 (2-acylglycerophosphoglycerol, n-C14:1) | 1-Acyl-sn-glycero-3-phosphoglycerol (n-C14:1) + H2O -> Glycerophosphoglycerol + H+ + tetradecenoate (n-C14:1) | cytosol | 3.1.1.5 | U35_RS10080 or U35_RS12320 | -
Lysophospholipase L1 (2-acylglycerophosphoglycerol, n-C16:0) | 1-Acyl-sn-glycero-3-phosphoglycerol (n-C16:0) + H2O -> Glycerophosphoglycerol + H+ + Hexadecanoate (n-C16:0) | cytosol | 3.1.1.5 | U35_RS12320 or U35_RS10080 | -
Lysophospholipase L1 (2-acylglycerophosphoglycerol, n-C16:1) | 1-Acyl-sn-glycero-3-phosphoglycerol (n-C16:1) + H2O -> Glycerophosphoglycerol + H+ + Hexadecenoate (n-C16:1) | cytosol | 3.1.1.5 | U35_RS12320 or U35_RS10080 | -
Lysophospholipase L1 (2-acylglycerophosphoglycerol, n-C18:0) | 1-Acyl-sn-glycero-3-phosphoglycerol (n-C18:0) + H2O -> Glycerophosphoglycerol + H+ + octadecanoate (n-C18:0) | cytosol | 3.1.1.5 | U35_RS12320 or U35_RS10080 | -
Lysophospholipase L1 (2-acylglycerophosphoglycerol, n-C18:1) | 1-Acyl-sn-glycero-3-phosphoglycerol (n-C18:1) + H2O -> Glycerophosphoglycerol + H+ + octadecenoate (n-C18:1) | cytosol | 3.1.1.5 | U35_RS12320 or U35_RS10080 | -
Lysophospholipase L2 (2-acylglycerophosphotidate, n-C12:0) | 2-dodecanoyl-sn-glycerol 3-phosphate + H2O -> laurate + Glycerol 3-phosphate + 2 H+ | cytosol | 3.1.1.5 | U35_RS12320 or U35_RS10080 | -
Lysophospholipase L2 (2-acylglycerophosphotidate, n-C14:0) | 2-tetradecanoyl-sn-glycerol 3-phosphate + H2O -> Glycerol 3-phosphate + 2 H+ + tetradecanoate (n-C14:0) | cytosol | 3.1.1.5 | U35_RS10080 or U35_RS12320 | -
Lysophospholipase L2 (2-acylglycerophosphotidate, n-C14:1) | 2-tetradec-7-enoyl-sn-glycerol 3-phosphate + H2O -> Glycerol 3-phosphate + 2 H+ + tetradecenoate (n-C14:1) | cytosol | 3.1.1.5 | U35_RS12320 or U35_RS10080 | -
Lysophospholipase L2 (2-acylglycerophosphotidate, n-C16:0) | 2-hexadecanoyl-sn-glycerol 3-phosphate + H2O -> Glycerol 3-phosphate + 2 H+ + Hexadecanoate (n-C16:0) | cytosol | 3.1.1.5 | U35_RS10080 or U35_RS12320 | -
Lysophospholipase L2 (2-acylglycerophosphotidate, n-C16:1) | 2-hexadec-9-enoyl-sn-glycerol 3-phosphate + H2O -> Glycerol 3-phosphate + 2 H+ + Hexadecenoate (n-C16:1) | cytosol | 3.1.1.5 | U35_RS10080 or U35_RS12320 | -
Lysophospholipase L2 (2-acylglycerophosphotidate, n-C18:0) | 2-octadecanoyl-sn-glycerol 3-phosphate + H2O -> Glycerol 3-phosphate + 2 H+ + octadecanoate (n-C18:0) | cytosol | 3.1.1.5 | U35_RS10080 or U35_RS12320 | -
Lysophospholipase L2 (2-acylglycerophosphotidate, n-C18:1) | 2-octadec-11-enoyl-sn-glycerol 3-phosphate + H2O -> Glycerol 3-phosphate + 2 H+ + octadecenoate (n-C18:1) | cytosol | 3.1.1.5 | U35_RS10080 or U35_RS12320 | -
Lysophospholipase L2 (2-acylglycerophosphoethanolamine, n-C12:0) | 2-Acyl-sn-glycero-3-phosphoethanolamine (n-C12:0) + H2O -> laurate + sn-Glycero-3-phosphoethanolamine + H+ | cytosol | 3.1.1.5 | U35_RS10080 or U35_RS12320 | -
Lysophospholipase L2 (2-acylglycerophosphoethanolamine, n-C14:0) | 2-Acyl-sn-glycero-3-phosphoethanolamine (n-C14:0) + H2O -> sn-Glycero-3-phosphoethanolamine + H+ + tetradecanoate (n-C14:0) | cytosol | 3.1.1.5 | U35_RS10080 or U35_RS12320 | -
Lysophospholipase L2 (2-acylglycerophosphoethanolamine, n-C14:1) | 2-Acyl-sn-glycero-3-phosphoethanolamine (n-C14:1) + H2O -> sn-Glycero-3-phosphoethanolamine + H+ + tetradecenoate (n-C14:1) | cytosol | 3.1.1.5 | U35_RS12320 or U35_RS10080 | -
Lysophospholipase L2 (2-acylglycerophosphoethanolamine, n-C16:0) | 2-Acyl-sn-glycero-3-phosphoethanolamine (n-C16:0) + H2O -> sn-Glycero-3-phosphoethanolamine + H+ + Hexadecanoate (n-C16:0) | cytosol | 3.1.1.5 | U35_RS10080 or U35_RS12320 | -
Lysophospholipase L2 (2-acylglycerophosphoethanolamine, n-C16:1) | 2-Acyl-sn-glycero-3-phosphoethanolamine (n-C16:1) + H2O -> sn-Glycero-3-phosphoethanolamine + H+ + Hexadecenoate (n-C16:1) | cytosol | 3.1.1.5 | U35_RS12320 or U35_RS10080 | -
Lysophospholipase L2 (2-acylglycerophosphoethanolamine, n-C18:0) | 2-Acyl-sn-glycero-3-phosphoethanolamine (n-C18:0) + H2O -> sn-Glycero-3-phosphoethanolamine + H+ + octadecanoate (n-C18:0) | cytosol | 3.1.1.5 | U35_RS12320 or U35_RS10080 | -
Lysophospholipase L2 (2-acylglycerophosphoethanolamine, n-C18:1) | 2-Acyl-sn-glycero-3-phosphoethanolamine (n-C18:1) + H2O -> sn-Glycero-3-phosphoethanolamine + H+ + octadecenoate (n-C18:1) | cytosol | 3.1.1.5 | U35_RS12320 or U35_RS10080 | -
Lysophospholipase L2 (2-acylglycerophosphoglycerol, n-C12:0) | 2-Acyl-sn-glycero-3-phosphoglycerol (n-C12:0) + H2O -> laurate + Glycerophosphoglycerol + H+ | cytosol | 3.1.1.5 | U35_RS12320 or U35_RS10080 | -
Lysophospholipase L2 (2-acylglycerophosphoglycerol, n-C14:0) | 2-Acyl-sn-glycero-3-phosphoglycerol (n-C14:0) + H2O -> Glycerophosphoglycerol + H+ + tetradecanoate (n-C14:0) | cytosol | 3.1.1.5 | U35_RS10080 or U35_RS12320 | -
Lysophospholipase L2 (2-acylglycerophosphoglycerol, n-C14:1) | 2-Acyl-sn-glycero-3-phosphoglycerol (n-C14:1) + H2O -> Glycerophosphoglycerol + H+ + tetradecenoate (n-C14:1) | cytosol | 3.1.1.5 | U35_RS12320 or U35_RS10080 | -
Lysophospholipase L2 (2-acylglycerophosphoglycerol, n-C16:0) | 2-Acyl-sn-glycero-3-phosphoglycerol (n-C16:0) + H2O -> Glycerophosphoglycerol + H+ + Hexadecanoate (n-C16:0) | cytosol | 3.1.1.5 | U35_RS12320 or U35_RS10080 | -
Lysophospholipase L2 (2-acylglycerophosphoglycerol, n-C16:1) | 2-Acyl-sn-glycero-3-phosphoglycerol (n-C16:1) + H2O -> Glycerophosphoglycerol + H+ + Hexadecenoate (n-C16:1) | cytosol | 3.1.1.5 | U35_RS12320 or U35_RS10080 | -
Lysophospholipase L2 (2-acylglycerophosphoglycerol, n-C18:0) | 2-Acyl-sn-glycero-3-phosphoglycerol (n-C18:0) + H2O -> Glycerophosphoglycerol + H+ + octadecanoate (n-C18:0) | cytosol | 3.1.1.5 | U35_RS10080 or U35_RS12320 | -
Lysophospholipase L2 (2-acylglycerophosphoglycerol, n-C18:1) | 2-Acyl-sn-glycero-3-phosphoglycerol (n-C18:1) + H2O -> Glycerophosphoglycerol + H+ + octadecenoate (n-C18:1) | cytosol | 3.1.1.5 | U35_RS10080 or U35_RS12320 | -

Genes: U35_RS09720, U35_RS12140, U35_RS08470, U35_RS16730, U35_RS10170, U35_RS14075, U35_RS11375, U35_RS09880, U35_RS10340, U35_RS09715, U35_RS07085, U35_RS10920, U35_RS10075, U35_RS10070, U35_RS08975, U35_RS17330, U35_RS08195, U35_RS04895, U35_RS12110, U35_RS12320, U35_RS10080, U35_RS09990

Subsystem: Glycerophospholipid metabolism